Galactose metabolism in an organism or community that the file does not name
Subsystem of Aliivibrio_sp_A16_bc60_testmultiplegenomes (TheMEMOLab/SalmonMicrobialGenomeAtlas_SMGA), a genome-scale metabolic model of an organism or community that the file does not name. It holds 11 reactions and 15 genes.
The model file names no subsystems; reactions are grouped by the subsystem or pathway that their identifiers have in BiGG, VMH, KEGG or MetaCyc, so a group may be only a fragment of its pathway.

1. UDP glucose 4 epimerase (R_rxn00214), EC 5.1.3.2
   UDPglucose ⇌ UDPgalactose  (cytosol)
   Genes: Aliivibrio_sp._A16_bc60__testmultiplegenomes.RAST.CDS.2934 or Aliivibrio_sp._A16_bc60__testmultiplegenomes.RAST.CDS.795 or Aliivibrio_sp._A16_bc60__testmultiplegenomes.RAST.CDS.800 or Aliivibrio_sp._A16_bc60__testmultiplegenomes.RAST.CDS.4154

2. UDP glucose alpha D galactose 1 phosphate uridylyltransferase (R_rxn00701), EC 2.7.7.12
   UDPglucose + Alpha-D-Galactose 1-phosphate ⇌ D-Glucose 1-phosphate + UDPgalactose  (cytosol)
   Genes: Aliivibrio_sp._A16_bc60__testmultiplegenomes.RAST.CDS.4153 or Aliivibrio_sp._A16_bc60__testmultiplegenomes.RAST.CDS.2952

3. ATP D tagatose 6 phosphate 1 phosphotransferase (R_rxn02314), EC 2.7.1.11, 2.7.1.144, 2.7.1.56
   ATP + D-Tagatose 6-phosphate ⇌ H+ + ADP + D-Tagatose 1,6-biphosphate  (cytosol)
   Genes: Aliivibrio_sp._A16_bc60__testmultiplegenomes.RAST.CDS.381

4. R03634 (R_rxn02596), EC 3.2.1.22
   H2O + Stachyose → D-Galactose + Raffinose  (cytosol)
   Genes: Aliivibrio_sp._A16_bc60__testmultiplegenomes.RAST.CDS.2209

5. ATP D galactose 1 phosphotransferase (R_rxn00808), EC 2.7.1.6
   ATP + D-Galactose → H+ + ADP + Alpha-D-Galactose 1-phosphate  (cytosol)
   Genes: Aliivibrio_sp._A16_bc60__testmultiplegenomes.RAST.CDS.4152

6. UTP alpha D galactose 1 phosphate uridylyltransferase (R_rxn00355), EC 2.7.7.10
   UTP + Alpha-D-Galactose 1-phosphate → Diphosphate + UDPgalactose  (cytosol)
   Genes: Aliivibrio_sp._A16_bc60__testmultiplegenomes.RAST.CDS.4153 or Aliivibrio_sp._A16_bc60__testmultiplegenomes.RAST.CDS.2952

7. melibiose galactohydrolase (R_rxn00817), EC 3.2.1.22
   H2O + Melibiose ⇌ D-Glucose + D-Galactose  (cytosol)
   Genes: Aliivibrio_sp._A16_bc60__testmultiplegenomes.RAST.CDS.2209

8. Raffinose galactohydrolase (R_rxn00818), EC 3.2.1.22
   H2O + Raffinose → D-Galactose + Sucrose  (cytosol)
   Genes: Aliivibrio_sp._A16_bc60__testmultiplegenomes.RAST.CDS.2209

9. N acetyl D galactosamine 6 phosphate amidohydrolase (R_rxn03504), EC 3.5.1.25
   H2O + N Acetyl D galactosamine 6 phosphate C8H16NO9P ⇌ Acetate + D Galactosamine 6 phosphate C6H14NO8P  (cytosol)
   Genes: Aliivibrio_sp._A16_bc60__testmultiplegenomes.RAST.CDS.1425 or Aliivibrio_sp._A16_bc60__testmultiplegenomes.RAST.CDS.1270

10. R05549 (R_rxn03838), EC 3.2.1.22
   H2O + Mannotriose (beta-1,4) → D-Galactose + Melibiose  (cytosol)
   Genes: Aliivibrio_sp._A16_bc60__testmultiplegenomes.RAST.CDS.2209

11. Protein Npai phosphohistidine sugar Npai phosphotransferase (R_rxn06934), EC 2.7.1.69
   nprsphis + Galactitol ⇌ Galactitol 1-phosphate + phis  (cytosol)
   Genes: Aliivibrio_sp._A16_bc60__testmultiplegenomes.RAST.CDS.3072 or Aliivibrio_sp._A16_bc60__testmultiplegenomes.RAST.CDS.4075 or (Aliivibrio_sp._A16_bc60__testmultiplegenomes.RAST.CDS.3422 or Aliivibrio_sp._A16_bc60__testmultiplegenomes.RAST.CDS.2746)